KG10 (YunliEricHsieh/IMIC): Phenylalanine, tyrosine and tryptophan biosynthesis
Organism: an organism or community that the file does not name
18 reactions and 17 genes.
The model file names no subsystems; reactions are grouped by the subsystem or pathway that their identifiers have in BiGG, VMH, KEGG or MetaCyc, so a group may be only a fragment of its pathway.

1. L-arogenate:NADP+ oxidoreductase, EC 1.3.1.78, 1.3.1.79
   NADP + Pretyrosine → NADPH + CO2 + L-Tyrosine  (cytosol)
   Genes: gene-HLX51_10575

2. Shikimate:NADP+ 3-oxidoreductase, EC 1.1.1.25, 1.1.1.282
   NADP + Shikimate ⇌ NADPH + H+ + 3-Dehydroshikimate  (cytosol)
   Genes: gene-HLX51_00050 or gene-HLX51_03610

3. Phosphoenolpyruvate:3-phosphoshikimate 5-O-(1-carboxyvinyl)-transferase, EC 2.5.1.19
   Phosphoenolpyruvate + 3-phosphoshikimate ⇌ Phosphate + 5-O--1-Carboxyvinyl-3-phosphoshikimate  (cytosol)
   Genes: gene-HLX51_05540

4. 5-O-(1-Carboxyvinyl)-3-phosphoshikimate phosphate-lyase (chorismate-forming), EC 4.2.3.5
   5-O--1-Carboxyvinyl-3-phosphoshikimate → Phosphate + Chorismate  (cytosol)
   Genes: gene-HLX51_00055

5. Chorismate pyruvate-lyase (amino-accepting), EC 4.1.3.27
   L-Glutamine + Chorismate → Pyruvate + L-Glutamate + H+ + Anthranilate  (cytosol)
   Genes: gene-HLX51_12605

6. N-(5-Phospho-D-ribosyl)anthranilate:pyrophosphate phosphoribosyl-transferase, EC 2.4.2.18
   Anthranilate + PRPP → PPi + H+ + N-5-phosphoribosyl-anthranilate  (cytosol)
   Genes: gene-HLX51_00325

7. N-(5-Phospho-beta-D-ribosyl)anthranilate ketol-isomerase, EC 5.3.1.24
   N-5-phosphoribosyl-anthranilate ⇌ 1-(2-carboxyphenylamino)-1-deoxyribulose 5-phosphate  (cytosol)
   Genes: gene-HLX51_12515

8. 1-(2-Carboxyphenylamino)-1-deoxy-D-ribulose-5-phosphate carboxy-lyase(cyclizing), EC 4.1.1.48
   H+ + 1-(2-carboxyphenylamino)-1-deoxyribulose 5-phosphate → H2O + CO2 + Indoleglycerol phosphate  (cytosol)
   Genes: gene-HLX51_12590

9. (1S,2R)-1-C-(indol-3-yl)glycerol 3-phosphate D-glyceraldehyde-3-phosphate-lyase, EC 4.2.1.20, 4.1.2.8
   Indoleglycerol phosphate ⇌ Glyceraldehyde3-phosphate + indol  (cytosol)
   Genes: gene-HLX51_13960 and gene-HLX51_12585 and gene-HLX51_12580

10. L-serine hydro-lyase (adding indole; L-tryptophan-forming), EC 4.2.1.20, 4.2.1.122
   L-Serine + indol → H2O + L-Tryptophan  (cytosol)
   Genes: gene-HLX51_12580 and gene-HLX51_13960 and gene-HLX51_12585

11. Chorismate pyruvatemutase, EC 5.4.99.5
   Chorismate → Prephenate  (cytosol)
   Genes: gene-HLX51_07550 or gene-HLX51_02745

12. Prephenate:NAD+ oxidoreductase(decarboxylating), EC 1.3.1.12
   NAD + Prephenate → NADH + CO2 + p-hydroxyphenylpyruvate  (cytosol)
   Genes: gene-HLX51_05540

13. prephenate hydro-lyase (decarboxylating; phenylpyruvate-forming), EC 4.2.1.91, 4.2.1.51
   H+ + Prephenate → H2O + CO2 + Phenylpyruvate  (cytosol)
   Genes: gene-HLX51_07550 or gene-HLX51_02745

14. chorismate pyruvate-lyase (amino-accepting; anthranilate-forming), EC 4.1.3.27
   NH3 + Chorismate → H2O + Pyruvate + H+ + Anthranilate  (cytosol)
   Genes: gene-HLX51_12605

15. Phosphoenolpyruvate:D-erythrose-4-phosphate C-(1-carboxyvinyl)transferase (phosphate hydrolysing, 2-carboxy-2-oxoethyl-forming), EC 2.5.1.54, 4.1.2.15
   H2O + Phosphoenolpyruvate + D-Erythrose4-phosphate → Phosphate + DAHP  (cytosol)
   Genes: gene-HLX51_10650

16. 2-Dehydro-3-deoxy-D-arabino-heptonate 7-phosphate phosphate-lyase (cyclyzing), EC 4.2.3.4
   DAHP → Phosphate + 5-Dehydroquinate  (cytosol)
   Genes: gene-HLX51_00060

17. 3-Dehydroquinate hydro-lyase, EC 4.2.1.10
   5-Dehydroquinate → H2O + 3-Dehydroshikimate  (cytosol)
   Genes: gene-HLX51_03600

18. L-arogenate:NAD+ oxidoreductase, EC 1.3.1.43, 1.3.1.79
   NAD + Pretyrosine → NADH + CO2 + L-Tyrosine  (cytosol)
   Genes: gene-HLX51_10575

Genes: gene-HLX51_13960, gene-HLX51_12585, gene-HLX51_12580, gene-HLX51_10575, gene-HLX51_05540, gene-HLX51_00060, gene-HLX51_12605, gene-HLX51_07550, gene-HLX51_02745, gene-HLX51_00050, gene-HLX51_03610, gene-HLX51_00055, gene-HLX51_12515, gene-HLX51_00325, gene-HLX51_03600, gene-HLX51_10650, gene-HLX51_12590